One subsystem of Lactobacillus paracasei NRIC 1917 (Tjmoutinho/Lactobacillus), a genome-scale metabolic model of Lacticaseibacillus paracasei NRIC 1917: 10 reactions and 9 genes.
The model file names no subsystems; reactions are grouped by the subsystem or pathway that their identifiers have in BiGG, VMH, KEGG or MetaCyc, so a group may be only a fragment of its pathway.

reaction | equation | compartment | EC | gene rule | PMID
sn-Glycero-3-phosphocholine glycerophosphohydrolase | H2O + Glycerophosphocholine => H+ + Glycerol-3-phosphate + Choline | cytosol | 3.1.4.2, 3.1.4.46 | 1435039_._3_._peg_._2218 or 1435039_._3_._peg_._224 or 1435039_._3_._peg_._2477 | -
sn-Glycerol-3-phosphate:NADP+ 2-oxidoreductase | NADP + Glycerol-3-phosphate <=> NADPH + H+ + Glycerone-phosphate | cytosol | 1.1.1.94 | 1435039_._3_._peg_._1854 or 1435039_._3_._peg_._1854 | -
sn-Glycerol-3-phosphate:NAD+ 2-oxidoreductase | NAD + Glycerol-3-phosphate <=> NADH + H+ + Glycerone-phosphate | cytosol | 1.1.1.8, 1.1.1.94 | 1435039_._3_._peg_._1854 or 1435039_._3_._peg_._1854 | -
Acyl-CoA:glycerone-phosphate O-acyltransferase | Glycerone-phosphate + Acyl-CoA <=> CoA + Acylglycerone phosphate | cytosol | 2.3.1.42 | 1435039_._3_._peg_._2671 | -
sn-Glycerol-3-phosphate:(acceptor) 2-oxidoreductase | FAD + H+ + Glycerol-3-phosphate <=> Glycerone-phosphate + FADH2 | cytosol | 1.1.5.3, 1.1.99.5 | 1435039_._3_._peg_._2609 | -
sn-Glycero-3-phosphoethanolamine glycerophosphohydrolase | H2O + Glycerophosphoethanolamine <=> H+ + Glycerol-3-phosphate + Aminoethanol | cytosol | 3.1.4.2, 3.1.4.46 | 1435039_._3_._peg_._2218 or 1435039_._3_._peg_._224 or 1435039_._3_._peg_._2477 | -
CTP:sn-glycerol-3-phosphate cytidylyltransferase | CTP + Glycerol-3-phosphate => PPi + CDPglycerol | cytosol | 2.7.7.39 | - | -
ethanolamine ammonia-lyase (acetaldehyde-forming) | Aminoethanol <=> NH3 + Acetaldehyde | cytosol | 4.3.1.7 | 1435039_._3_._peg_._1573 | -
ATP:choline phosphotransferase | ATP + Choline <=> ADP + H+ + Phosphocholine | cytosol | 2.7.1.32 | 1435039_._3_._peg_._1183 | -
CTP:ethanolamine-phosphate cytidylyltransferase | CTP + Phosphoethanolamine <=> PPi + CDPethanolamine | cytosol | 2.7.7.14 | 1435039_._3_._peg_._2266 | -

Genes: 1435039_._3_._peg_._1573, 1435039_._3_._peg_._1854, 1435039_._3_._peg_._2218, 1435039_._3_._peg_._224, 1435039_._3_._peg_._2477, 1435039_._3_._peg_._2266, 1435039_._3_._peg_._1183, 1435039_._3_._peg_._2671, 1435039_._3_._peg_._2609

Subsystem: Glycerophospholipid metabolism